Selenocompound metabolism - Arthrobacter sp. 24S4-2
KEGG pathway artz00450
Organism: Arthrobacter sp. 24S4-2 (Prokaryotes > Bacteria > Actinomycetota > Arthrobacter)
Derived from the reference map by orthology, which does not show that the pathway is active here.
Only part of this genome's gene assignments is listed here.
Class: Metabolism > Metabolism of other amino acids

Reactions:
  Selenate => Adenylyl selenate. ATP + Selenate <=> Diphosphate + Adenylyl selenate (R04929, EC 2.7.7.4). Catalysed by sulfate adenylyltransferase subunit 2: cysD (FCN77_19710).
  L-Selenocysteine => L-Selenocystathionine. O-Phosphorylhomoserine + L-Selenocysteine <=> L-Selenocystathionine + Orthophosphate (R04944, EC 2.5.1.48). Catalysed by cystathionine gamma-synthase: FCN77_19445.
  Selenohomocysteine => L-Selenomethionine. Selenohomocysteine + 5-Methyltetrahydropteroyltri-L-glutamate <=> L-Selenomethionine + Tetrahydropteroyltri-L-glutamate (R09365, EC 2.1.1.14). Catalysed by 5-methyltetrahydropteroyltriglutamate--homocysteine methyltransferase: metE (FCN77_15625).
  L-Selenomethionine => Methaneselenol. L-Selenomethionine + H2O <=> Methaneselenol + Ammonia + 2-Oxobutanoate (R04770, EC 4.4.1.11). Catalysed by methionine-gamma-lyase: FCN77_18370.
  L-Selenocysteine => L-Selenocystathionine. O-Succinyl-L-homoserine + L-Selenocysteine <=> L-Selenocystathionine + Succinate (R04946, EC 2.5.1.48). Catalysed by cystathionine gamma-synthase: FCN77_19445.
  Selenite => Hydrogen selenide. Hydrogen selenide + 3 NADP+ + 3 H2O <=> Selenite + 3 NADPH + 5 H+ (R03596, EC 1.8.1.9). Catalysed by thioredoxin reductase (NADPH): trxB (FCN77_11680), trxB (FCN77_25715).
  Methylselenic acid => Methaneselenol. 2 NADPH + 2 H+ + Methylselenic acid <=> 2 NADP+ + 2 H2O + Methaneselenol (R09372, EC 1.8.1.9). Catalysed by thioredoxin reductase (NADPH): trxB.
